One subsystem of EMBL GEMs Bacteroides nordii CL02T12C05, a genome-scale metabolic model of Bacteroides nordii CL02T12C05: 3 reactions and 1 gene.
The model file names no subsystems; reactions are grouped by the subsystem or pathway that their identifiers have in BiGG, VMH, KEGG or MetaCyc, so a group may be only a fragment of its pathway.

reaction | equation | compartment | EC | gene rule | PMID
Mannase | H2O + Mannotetraose -> D-Mannose + Mannotriose (beta-1,4) | cytosol | - | WP_007487279.1 | -
Mannase | H2O + Mannotriose (beta-1,4) -> D-Mannose + Mannobiose (beta-1,4) | cytosol | - | WP_007487279.1 | -
Mannase | H2O + Mannobiose (beta-1,4) -> 2 D-Mannose | cytosol | - | WP_007487279.1 | -

Subsystem: Mannan Metabolism